AGORA2 Enterococcus raffinosus NBRC 100492: Urea cycle
Organism: Enterococcus raffinosus NBRC 100492
6 reactions and 6 genes.

1. N-acetylglutamate synthase, EC 2.3.1.1
   Acetyl-CoA + L-glutamate => N-acetyl-L-glutamate(2-) + CoA + H+  (cytosol)
   Genes: ER1_RS07150

2. Acetylornithine deacetylase, reversible, EC 3.5.1.14, 3.5.1.16
   N(2)-acetyl-L-ornithine + H2O <=> Acetate + Ornithine  (cytosol)
   Genes: ER1_RS09625

3. ornithine carbamoyltransferase, EC 2.1.3.3
   Carbamoyl phosphate + Ornithine <=> L-citrulline + H+ + phosphate  (cytosol)
   Genes: ER1_RS10645

4. N-acetyl-g-glutamyl-phosphate reductase, EC 1.2.1.38
   2-acetamido-5-oxopentanoate + NADP+ + phosphate <=> N-acetyl-L-gamma-glutamyl phosphate(3-) + H+ + NADPH  (cytosol)
   Genes: ER1_RS07145

5. Arginase, EC 3.5.3.1
   L-arginine + H2O => Ornithine + Urea  (cytosol)
   Genes: ER1_RS05210 or ER1_RS08355

6. L-Glutamate 5-Semialdehyde Dehydratase (Spontaneous)
   L-Glutamate 5-semialdehyde => 1-Pyrroline-5-carboxylate + H2O + H+  (cytosol)

Genes: ER1_RS07150, ER1_RS09625, ER1_RS07145, ER1_RS05210, ER1_RS08355, ER1_RS10645